Cell wall biosynthesis in Enterococcus faecalis SF28073
Subsystem of AGORA2 Enterococcus faecalis SF28073, a genome-scale metabolic model of Enterococcus faecalis SF28073, version 2.01. It holds 64 reactions and 31 genes.

1. CDP-glycerol polyglycerophosphate glycerophosphotransferase (CDPGLYCGPT)
   N-Acetyl-beta-D-mannosaminyl-1,4-N-acetyl-D- glucosaminyldiphosphoundecaprenol + 45 CDPglycerol ⇌ 45 CMP + 45 H+ + Prenol-45n teichoic acid  (cytosol)
   Genes: UCM_RS10610 and UCM_RS05170
   MetaNetX MNXR28650

2. D-alanine-polyphosphoribitol ligase (ALAPGPL)
   45 D-alanine + 45 ATP + Prenol-45n teichoic acid → 45 AMP + 45 H2O + 45 Diphosphate + Prenol-45n teichoic acid-alanine substituted  (cytosol)
   Genes: UCM_RS12175 and UCM_RS12160 and UCM_RS12165 and UCM_RS12170
   MetaNetX MNXR28649

3. Teichoic acid D-alanine substituted export (TECAAE)
   Peptidoglycan polymer (n-1 subunits) + Prenol-45n teichoic acid-alanine substituted ⇌ glycerol teichoic acid (n=45), linked, D-ala substituted + Undecaprenyl phosphate  (cytosol)
   Genes: (UCM_RS10575 or UCM_RS09370) and (UCM_RS10580 or UCM_RS09365)
   MetaNetX MNXR28654

4. UDP-N-acetylglucosamine:undecaprenylphosphate N-acetylglucosamine -1-phosphate transferase (ACGAMT), EC 2.7.8.33
   UDP-N-acetyl-alpha-D-glucosamine(2-) + Undecaprenyl phosphate → UMP + Undecaprenyl diphospho N-acetyl-glucosamine  (cytosol)
   Genes: UCM_RS09430
   MetaNetX MNXR81467

5. Minor teichoic acid synthesis (n=30) (TECA4S)
   H2O + 30 UDP-N-acetyl-D-galactosamine(2-) + 30 UDPglucose ⇌ minor teichoic acid (acetylgalactosamine glucose phosphate, n=30) + 30 UDP + 30 UMP  (cytosol)
   MetaNetX MNXR84311

6. phospho-N-acetylmuramoyl-pentapeptide-transferase (gamma-glutamate) (PAPPT2), EC 2.7.8.13
   UDP-N-acetylmuramoyl-L-alanyl-gamma-D-glutamyl-L-lysyl-D-alanyl-D-alanine + Undecaprenyl phosphate → Undecaprenyl-diphospho-N-acetylmuramoyl-L-alanyl-gamma-D-glutamyl-L-lysyl-D-alanyl-D-alanine + UMP  (cytosol)
   Genes: UCM_RS19625
   MetaNetX MNXR55822

7. UDP-N-acetylglucosamine-N-acetylmuramyl-(pentapeptide)pyrophosphoryl-undecaprenol N-acetylglucosamine transferase (UAGPT2), EC 2.4.1.227
   Undecaprenyl-diphospho-N-acetylmuramoyl-L-alanyl-gamma-D-glutamyl-L-lysyl-D-alanyl-D-alanine + UDP-N-acetyl-alpha-D-glucosamine(2-) → H+ + Undecaprenyl-diphospho-N-acetylmuramoyl-(N-acetylglucosamine)-L-alanyl-gamma-D-glutamyl-L-lysyl-D-alanyl-D-alanine + UDP  (cytosol)
   Genes: UCM_RS19635
   MetaNetX MNXR55984

8. glutamine synthetase (uaaGgla) (GLNSP2), EC 6.3.1.2
   ATP + Ammonium + Undecaprenyl-diphospho-N-acetylmuramoyl-(N-acetylglucosamine)-L-alanyl-gamma-D-glutamyl-L-lysyl-D-alanyl-D-alanine → ADP + H+ + phosphate + Undecaprenyl-diphospho-N-acetylmuramoyl-(N-acetylglucosamine)-L-alanyl-D-isoglutaminyl-L-lysyl-D-alanyl-D-alanine  (cytosol)
   Genes: UCM_RS09255
   MetaNetX MNXR83020

9. phospho-N-acetylmuramoyl-pentapeptide-transferase (meso-2,6-diaminopimelate) (PAPPT3), EC 2.7.8.13
   Undecaprenyl phosphate + UDP-N-acetylmuramoyl-L-alanyl-D-glutamyl-meso-2,6-diaminopimeloyl-D-alanyl-D-alanine → Undecaprenyl-diphospho-N-acetylmuramoyl-L-alanyl-D-glutamyl-meso-2,6-diaminopimeloyl-D-alanyl-D-alanine + UMP  (cytosol)
   Genes: UCM_RS19625
   MetaNetX MNXR4101

10. UDP-N-acetylglucosamine-N-acetylmuramyl-(pentapeptide)pyrophosphoryl-undecaprenol N-acetylglucosamine transferase (UAGPT3), EC 2.4.1.227
   UDP-N-acetyl-alpha-D-glucosamine(2-) + Undecaprenyl-diphospho-N-acetylmuramoyl-L-alanyl-D-glutamyl-meso-2,6-diaminopimeloyl-D-alanyl-D-alanine → H+ + Undecaprenyl-diphospho-N-acetylmuramoyl-(N-acetylglucosamine)-L-ala-D-glu-meso-2,6-diaminopimeloyl-D-ala-D-ala + UDP  (cytosol)
   Genes: UCM_RS19635
   MetaNetX MNXR55985

11. glutamine synthetase (uaagmda) (GLNSP3), EC 6.3.1.2
   ATP + Ammonium + Undecaprenyl-diphospho-N-acetylmuramoyl-(N-acetylglucosamine)-L-ala-D-glu-meso-2,6-diaminopimeloyl-D-ala-D-ala → ADP + H+ + phosphate + Undecaprenyl-diphospho-N-acetylmuramoyl-(N-acetylglucosamine)-L-alanyl-D-glutaminyl-meso-2,6-diaminopimeloyl-D-alanyl-D-alanine  (cytosol)
   Genes: UCM_RS09255
   MetaNetX MNXR83021

12. Peptidoglycan subunit synthesis (PEPGLY)
   Peptidoglycan polymer (n-1 subunits) + H+ + Undecaprenyl-diphospho-N-acetylmuramoyl-(N-acetylglucosamine)-L-ala-D-glu-meso-2,6-diaminopimeloyl-D-ala-D-ala → Peptidoglycan polymer (n subunits) + CO2 + Undecaprenyl diphosphate  (cytosol)
   Genes: UCM_RS05050 or UCM_RS07600 or UCM_RS18125
   MetaNetX MNXR67415

13. undecaprenyl-diphosphatase (UDCPDP), EC 3.6.1.27
   H2O + Undecaprenyl diphosphate → H+ + phosphate + Undecaprenyl phosphate  (cytosol)
   Genes: UCM_RS16135 or UCM_RS10335
   MetaNetX MNXR55989

14. Teichoic acid glucose substituted export (TECAGE)
   Peptidoglycan polymer (n-1 subunits) + Prenol-45n teichoic acid-glucose substituted ⇌ glycerol teichoic acid (n=45), linked, glucose substituted + Undecaprenyl phosphate  (cytosol)
   Genes: (UCM_RS10580 or UCM_RS09365) and (UCM_RS10575 or UCM_RS09370)
   MetaNetX MNXR28653

15. Teichoic acid unsubstituted export (TECAUE)
   Peptidoglycan polymer (n-1 subunits) + Prenol-45n teichoic acid ⇌ glycerol teichoic acid (n=45), linked, unsubstituted + Undecaprenyl phosphate  (cytosol)
   Genes: (UCM_RS09365 or UCM_RS10580) and (UCM_RS09370 or UCM_RS10575)
   MetaNetX MNXR28652

16. Polyglycerol-phosphate alpha-glucosyltransferase (PGPGT)
   Prenol-45n teichoic acid + 45 UDPglucose ⇌ 45 H+ + Prenol-45n teichoic acid-glucose substituted + 45 UDP  (cytosol)
   MetaNetX MNXR80491

17. Ethanolamine ammonia-lyase (ETHAAL), EC 4.3.1.7
   Ethanolamine → Acetaldehyde + Ammonium  (cytosol)
   Genes: UCM_RS07075 or UCM_RS07070
   Rhea 15316; KEGG R00749; MetaNetX MNXR97968

18. glucosamine-1-phosphate N-acetyltransferase (G1PACT), EC 2.3.1.157
   Acetyl-CoA + D-Glucosamine 1-phosphate → N-Acetyl-D-glucosamine 1-phosphate + CoA + H+  (cytosol)
   Genes: 1158624.3.2925_5_4.peg
   MetaNetX MNXR2417

19. glutamine synthetase (uaaAgld) (GLNSP1), EC 6.3.1.2
   ATP + Ammonium + Undecaprenyl-diphospho-N-acetylmuramoyl-(N-acetylglucosamine)-L-alanyl-D-glutamyl-L-lysyl-D-alanyl-D-alanine → ADP + H+ + phosphate + Undecaprenyl-diphospho-N-acetylmuramoyl-(N-acetylglucosamine)-L-alanyl-D-glutaminyl-L-lysyl-D-alanyl-D-alanine  (cytosol)
   Genes: UCM_RS09255
   MetaNetX MNXR83019

20. Hexadecanoyl(palmitoyl)-glycerol-3-phosphate O-acyltransferase (HDG3PACT)
   Glycerol 3-phosphate + fa6coa,Iso-C16:0 CoA Isohexadecanoyl-CoA ⇌ 1-hexadecanoyl-sn-glycerol 3-phosphate + CoA  (cytosol)
   Genes: UCM_RS13895 and UCM_RS07130
   MetaNetX MNXR80496

21. isoheptadecanoyl-UDP-glucosyltransferase (monoglucosyl) (IHDUDPMG)
   1,2-Diisoheptadecanoyl-sn-glycerol + UDPglucose ⇌ H+ + Monoglucosyl-1,2 diisoheptadecanoylglycerol + UDP  (cytosol)
   MetaNetX MNXR80528

22. isoheptadecanoyl-UDP-glucosyltransferase (diglucosyl) (IHDUDPG)
   Monoglucosyl-1,2 diisoheptadecanoylglycerol + UDPglucose ⇌ Diglucosyl-1,2 diisoheptadecanoylglycerol + H+ + UDP  (cytosol)
   MetaNetX MNXR80519

23. isoheptadecanoyl-lipoteichoic acid synthesis (n=24), linked, unsubstituted (TECA1SI17), EC 2.7.8.12
   24 CDPglycerol + Diglucosyl-1,2 diisoheptadecanoylglycerol ⇌ 24 CMP + 24 H+ + Isoheptadecanoyllipoteichoic acid (n=24), linked, unsubstituted  (cytosol)
   Genes: UCM_RS10610
   MetaNetX MNXR28749

24. Isoheptadecanoyl-lipoteichoic acid synthesis n=24 linked glucose substituted (TECA2SI17)
   Isoheptadecanoyllipoteichoic acid (n=24), linked, unsubstituted + 24 UDPglucose ⇌ 24 H+ + Isoheptadecanoyllipoteichoic acid (n=24), linked, glucose substituted + 24 UDP  (cytosol)
   MetaNetX MNXR80537

25. Isoheptadecanoyl-lipoteichoic acid synthesis n=24 unlinked D-alanine substituted (TECA3SI17)
   24 D-alanine + 24 ATP + Isoheptadecanoyllipoteichoic acid (n=24), linked, unsubstituted → 24 AMP + 24 H2O + Isoheptadecanoyllipoteichoic acid (n=24), linked, D-alanine substituted + 24 Diphosphate  (cytosol)
   Genes: UCM_RS12160
   MetaNetX MNXR28776

26. isoheptadecanoyl-lipoteichoic acid synthesis (n=24), linked, N-acetylglucosamine substituted (TECA5SI17), EC 2.7.8.-
   Isoheptadecanoyllipoteichoic acid (n=24), linked, unsubstituted + 24 UDP-N-acetyl-alpha-D-glucosamine(2-) ⇌ 24 H+ + Isoheptadecanoyllipoteichoic acid (n=24), linked, N-acetyl-D-glucosamine + 24 UDP  (cytosol)
   Genes: UCM_RS09430
   MetaNetX MNXR67457

27. phosphoglucosamine mutase (PGAMT), EC 5.4.2.10
   D-Glucosamine 1-phosphate ⇌ D-Glucosamine 6-phosphate  (cytosol)
   Genes: 1158624.3.1763_3.peg or 1158624.3.1961_3.peg
   MetaNetX MNXR4183

28. Stearoyl-glycerol-3-phosphate O-acyltransferase (SGAT)
   Glycerol 3-phosphate + Stearoyl-CoA (n-C18:0CoA) → 1-octadecanoyl-sn-glycerol 3-phosphate + CoA  (cytosol)
   Genes: UCM_RS07130 and UCM_RS13895
   MetaNetX MNXR92341

29. Stearoyl-UDP-glucosyltransferase monoglucosyl (SUDPMGT)
   1,2-Diacyl-sn-glycerol (dioctadecanoyl, n-C18:0) + UDPglucose → H+ + Monoglucosyl-1,2 distearoylglycerol + UDP  (cytosol)
   MetaNetX MNXR94335

30. Stearoyl-UDP-glucosyltransferase diglucosyl (SUDPDGT)
   Monoglucosyl-1,2 distearoylglycerol + UDPglucose → Diglucosyl-1,2 distearoylglycerol + H+ + UDP  (cytosol)
   MetaNetX MNXR80518

31. stearoyl-lipoteichoic acid synthesis (n=24), linked, unsubstituted (TECA1S180), EC 2.7.8.12
   24 CDPglycerol + Diglucosyl-1,2 distearoylglycerol ⇌ 24 CMP + 24 H+ + Stearoyllipoteichoic acid (n=24), linked, unsubstituted  (cytosol)
   Genes: UCM_RS10610
   MetaNetX MNXR28748

32. Stearoyl-lipoteichoic acsd synthesis n=24 linked glucose substituted (TECA2S180)
   Stearoyllipoteichoic acid (n=24), linked, unsubstituted + 24 UDPglucose ⇌ 24 H+ + Stearoyllipoteichoic acid (n=24), linked, glucose substituted + 24 UDP  (cytosol)
   MetaNetX MNXR80536

33. Stearoyl-lipoteichoic acid synthesis n=24 unlinked D-alanine substituted (TECA3S180)
   24 D-alanine + 24 ATP + Stearoyllipoteichoic acid (n=24), linked, unsubstituted → 24 AMP + 24 H2O + 24 Diphosphate + Stearoyllipoteichoic acid (n=24), linked, D-alanine substituted  (cytosol)
   Genes: UCM_RS12160
   MetaNetX MNXR28775

34. stearoyl-lipoteichoic acid synthesis (n=24), linked, N-acetylglucosamine substituted (TECA5S180), EC 2.7.8.-
   Stearoyllipoteichoic acid (n=24), linked, unsubstituted + 24 UDP-N-acetyl-alpha-D-glucosamine(2-) ⇌ 24 H+ + Stearoyllipoteichoic acid (n=24), linked, N-acetyl-D-glucosamine + 24 UDP  (cytosol)
   Genes: UCM_RS09430
   MetaNetX MNXR67456

35. Tetradecanoyl-CoA(myristoyl)-glycerol-3-phosphate O-acyltransferase (TDG3PACT)
   Glycerol 3-phosphate + Tetradecanoyl-CoA (n-C14:0CoA) ⇌ 1-tetradecanoyl-sn-glycerol 3-phosphate + CoA  (cytosol)
   Genes: UCM_RS07130 and UCM_RS13895
   MetaNetX MNXR28660

36. DTDP-4-Dehydrorhamnose 3, 5-Epimerase (TDPDRE), EC 5.1.3.13
   dTDP-4-dehydro-6-deoxy-alpha-D-glucose(2-) → dTDP-4-dehydro-6-deoxy-L-mannose(2-)  (cytosol)
   Genes: UCM_RS09405
   MetaNetX MNXR74752

37. myristoyl-lipoteichoic acid synthesis (n=24), linked, unsubstituted (TECA1S140), EC 2.7.8.12
   24 CDPglycerol + Diglucosyl-1,2 dimyristoylglycerol ⇌ 24 CMP + 24 H+ + Myristoyllipoteichoic acid (n=24), linked, unsubstituted  (cytosol)
   Genes: UCM_RS10610
   MetaNetX MNXR28747

38. Myristoyl-lipoteichoic acid synthesis n=24 unlinked D-alanine substituted (TECA3S140)
   24 D-alanine + 24 ATP + Myristoyllipoteichoic acid (n=24), linked, unsubstituted → 24 AMP + 24 H2O + Myristoyllipoteichoic acid (n=24), linked, D-alanine substituted + 24 Diphosphate  (cytosol)
   Genes: UCM_RS12160
   MetaNetX MNXR94336

39. myristoyl-lipoteichoic acid synthesis (n=24), linked, N-acetylglucosamine substituted (TECA5S140), EC 2.7.8.-
   Myristoyllipoteichoic acid (n=24), linked, unsubstituted + 24 UDP-N-acetyl-alpha-D-glucosamine(2-) ⇌ 24 H+ + Myristoyllipoteichoic acid (n=24), linked, N-acetyl-D-glucosamine + 24 UDP  (cytosol)
   Genes: UCM_RS09430
   MetaNetX MNXR67455

40. palmitoyl-lipoteichoic acid synthesis (n=24), linked, unsubstituted (TECA1S160), EC 2.7.8.12
   24 CDPglycerol + Diglucosyl-1,2 dipalmitoylglycerol ⇌ 24 CMP + 24 H+ + Palmitoyllipoteichoic acid (n=24), linked, unsubstituted  (cytosol)
   Genes: UCM_RS10610
   MetaNetX MNXR28746

41. Palmitoyl-lipoteichoic acid synthesis n=24 unlinked D-alanine substituted (TECA3S160)
   24 D-alanine + 24 ATP + Palmitoyllipoteichoic acid (n=24), linked, unsubstituted → 24 AMP + 24 H2O + Palmitoyllipoteichoic acid (n=24), linked, D-alanine substituted + 24 Diphosphate  (cytosol)
   Genes: UCM_RS12160
   MetaNetX MNXR28773

42. palmitoyl-lipoteichoic acid synthesis (n=24), linked, N-acetylglucosamine substituted (TECA5S160), EC 2.7.8.-
   Palmitoyllipoteichoic acid (n=24), linked, unsubstituted + 24 UDP-N-acetyl-alpha-D-glucosamine(2-) ⇌ 24 H+ + Palmitoyllipoteichoic acid (n=24), linked, N-acetyl-D-glucosamine + 24 UDP  (cytosol)
   Genes: UCM_RS09430
   MetaNetX MNXR67454

43. anteisopentadecanoyl-lipoteichoic acid synthesis (n=24), linked, unsubstituted (TECA1SAI15), EC 2.7.8.12
   24 CDPglycerol + Diglucosyl-1,2 dianteisopentadecanoylglycerol ⇌ Anteisopentadecanoyllipoteichoic acid (n=24), linked, unsubstituted + 24 CMP + 24 H+  (cytosol)
   Genes: UCM_RS10610
   MetaNetX MNXR28753

44. Anteisopentadecanoyl-lipoteichoic acid synthesis n=24 unlinked D-alanine substituted (TECA3SAI15)
   Anteisopentadecanoyllipoteichoic acid (n=24), linked, unsubstituted + 24 D-alanine + 24 ATP → Anteisopentadecanoyllipoteichoic acid (n=24), linked, D-alanine substituted + 24 AMP + 24 H2O + 24 Diphosphate  (cytosol)
   Genes: UCM_RS12160
   MetaNetX MNXR80543

45. anteisopentadecanoyl-lipoteichoic acid synthesis (n=24), linked, N-acetylglucosamine substituted (TECA5SAI15), EC 2.7.8.-
   Anteisopentadecanoyllipoteichoic acid (n=24), linked, unsubstituted + 24 UDP-N-acetyl-alpha-D-glucosamine(2-) ⇌ Anteisopentadecanoyllipoteichoic acid (n=24), linked, N-acetyl-D-glucosamine + 24 H+ + 24 UDP  (cytosol)
   Genes: UCM_RS09430
   MetaNetX MNXR67461

46. anteisoheptadecanoyl-lipoteichoic acid synthesis (n=24), linked, unsubstituted (TECA1SAI17), EC 2.7.8.12
   24 CDPglycerol + Diglucosyl-1,2 dianteisoheptadecanoylglycerol ⇌ Anteisoheptadecanoyllipoteichoic acid (n=24), linked, unsubstituted + 24 CMP + 24 H+  (cytosol)
   Genes: UCM_RS10610
   MetaNetX MNXR28750

47. Anteisoheptadecanoyl-lipoteichoic acid synthesis n=24 linked glucose substituted (TECA2SAI17)
   Anteisoheptadecanoyllipoteichoic acid (n=24), linked, unsubstituted + 24 UDPglucose ⇌ Anteisoheptadecanoyllipoteichoic acid (n=24), linked, glucose substituted + 24 H+ + 24 UDP  (cytosol)
   MetaNetX MNXR80538

48. Anteisoheptadecanoyl-lipoteichoic acid synthesis n=24 unlinked D-alanine substituted (TECA3SAI17)
   Anteisoheptadecanoyllipoteichoic acid (n=24), linked, unsubstituted + 24 D-alanine + 24 ATP → Anteisoheptadecanoyllipoteichoic acid (n=24), linked, D-alanine substituted + 24 AMP + 24 H2O + 24 Diphosphate  (cytosol)
   Genes: UCM_RS12160
   MetaNetX MNXR28777

49. anteisoheptadecanoyl-lipoteichoic acid synthesis (n=24), linked, N-acetylglucosamine substituted (TECA5SAI17), EC 2.7.8.-
   Anteisoheptadecanoyllipoteichoic acid (n=24), linked, unsubstituted + 24 UDP-N-acetyl-alpha-D-glucosamine(2-) ⇌ Anteisoheptadecanoyllipoteichoic acid (n=24), linked, N-acetyl-D-glucosamine + 24 H+ + 24 UDP  (cytosol)
   Genes: UCM_RS09430
   MetaNetX MNXR67458

50. isotetradecanoyl-lipoteichoic acid synthesis (n=24), linked, unsubstituted (TECA1SI14), EC 2.7.8.12
   24 CDPglycerol + Diglucosyl-1,2 diisotetradecanoylglycerol ⇌ 24 CMP + 24 H+ + Isotetradecanoyllipoteichoic acid (n=24), linked, unsubstituted  (cytosol)
   Genes: UCM_RS10610
   MetaNetX MNXR28751

51. Isotetradecanoyl-lipoteichoic acid synthesis n=24 unlinked D-alanine substituted (TECA3SI14)
   24 D-alanine + 24 ATP + Isotetradecanoyllipoteichoic acid (n=24), linked, unsubstituted → 24 AMP + 24 H2O + Isotetradecanoyllipoteichoic acid (n=24), linked, D-alanine substituted + 24 Diphosphate  (cytosol)
   Genes: UCM_RS12160
   MetaNetX MNXR28778

52. isotetradecanoyl-lipoteichoic acid synthesis (n=24), linked, N-acetylglucosamine substituted (TECA5SI14), EC 2.7.8.-
   Isotetradecanoyllipoteichoic acid (n=24), linked, unsubstituted + 24 UDP-N-acetyl-alpha-D-glucosamine(2-) ⇌ 24 H+ + Isotetradecanoyllipoteichoic acid (n=24), linked, N-acetyl-D-glucosamine + 24 UDP  (cytosol)
   Genes: UCM_RS09430
   MetaNetX MNXR67459

53. isopentadecanoyl-lipoteichoic acid synthesis (n=24), linked, unsubstituted (TECA1SI15), EC 2.7.8.12
   24 CDPglycerol + Diglucosyl-1,2 diisopentadecanoylglycerol ⇌ 24 CMP + 24 H+ + Isopentadecanoyllipoteichoic acid (n=24), linked, unsubstituted  (cytosol)
   Genes: UCM_RS10610
   MetaNetX MNXR28752

54. Isopentadecanoyl-lipoteichoic acid synthesis n=24 unlinked D-alanine substituted (TECA3SI15)
   24 D-alanine + 24 ATP + Isopentadecanoyllipoteichoic acid (n=24), linked, unsubstituted → 24 AMP + 24 H2O + Isopentadecanoyllipoteichoic acid (n=24), linked, D-alanine substituted + 24 Diphosphate  (cytosol)
   Genes: UCM_RS12160
   MetaNetX MNXR28779

55. isopentadecanoyl-lipoteichoic acid synthesis (n=24), linked, N-acetylglucosamine substituted (TECA5SI15), EC 2.7.8.-
   Isopentadecanoyllipoteichoic acid (n=24), linked, unsubstituted + 24 UDP-N-acetyl-alpha-D-glucosamine(2-) ⇌ 24 H+ + Isopentadecanoyllipoteichoic acid (n=24), linked, N-acetyl-D-glucosamine + 24 UDP  (cytosol)
   Genes: UCM_RS09430
   MetaNetX MNXR67460

56. isohexadecanoyl-lipoteichoic acid synthesis (n=24), linked, unsubstituted (TECA1SI16), EC 2.7.8.12
   24 CDPglycerol + Diglucosyl-1,2 diisohexadecanoylglycerol ⇌ 24 CMP + 24 H+ + Isohexadecanoyllipoteichoic acid (n=24), linked, unsubstituted  (cytosol)
   Genes: UCM_RS10610
   MetaNetX MNXR28754

57. Isohexadecanoyl-lipoteichoic acid synthesis n=24 unlinked D-alanine substituted (TECA3SI16)
   24 D-alanine + 24 ATP + Isohexadecanoyllipoteichoic acid (n=24), linked, unsubstituted → 24 AMP + 24 H2O + Isohexadecanoyllipoteichoic acid (n=24), linked, D-alanine substituted + 24 Diphosphate  (cytosol)
   Genes: UCM_RS12160
   MetaNetX MNXR28781

58. isohexadecanoyl-lipoteichoic acid synthesis (n=24), linked, N-acetylglucosamine substituted (TECA5SI16), EC 2.7.8.-
   Isohexadecanoyllipoteichoic acid (n=24), linked, unsubstituted + 24 UDP-N-acetyl-alpha-D-glucosamine(2-) ⇌ 24 H+ + Isohexadecanoyllipoteichoic acid (n=24), linked, N-acetyl-D-glucosamine + 24 UDP  (cytosol)
   Genes: UCM_RS09430
   MetaNetX MNXR67462

59. UDP-N-acetylenolpyruvoylglucosamine reductase (UAPGR), EC 1.1.1.158
   H+ + NADPH + UDP-N-acetyl-3-O-(1-carboxyvinyl)-D-glucosamine → NADP+ + UDP-N-acetylmuramate  (cytosol)
   Genes: UCM_RS12100
   MetaNetX MNXR55988

60. UDP-N-acetylmuramoyl-L-alanine synthetase (UAMAS), EC 6.3.2.8
   L-alanine + ATP + UDP-N-acetylmuramate → ADP + H+ + phosphate + UDP-N-acetylmuramoyl-L-alanine  (cytosol)
   Genes: UCM_RS08390
   MetaNetX MNXR55986

61. UDP-N-acetylmuramoyl-L-alanyl-D-glutamate synthetase (UAMAGS), EC 6.3.2.9
   ATP + D-Glutamate + UDP-N-acetylmuramoyl-L-alanine → ADP + H+ + phosphate + UDP-N-acetylmuramoyl-L-alanyl-D-glutamate  (cytosol)
   Genes: UCM_RS19630
   MetaNetX MNXR5205

62. UDP-N-acetylmuramoyl-L-alanyl-D-glutamyl-meso-2,6-diaminopimelate synthetase (UAAGDS), EC 6.3.2.13
   meso-2,6-Diaminoheptanedioate + ATP + UDP-N-acetylmuramoyl-L-alanyl-D-glutamate → ADP + H+ + phosphate + UDP-N-acetylmuramoyl-L-alanyl-D-gamma-glutamyl-meso-2,6-diaminopimelate  (cytosol)
   MetaNetX MNXR5186

63. UDP-N-acetylmuramoyl-L-alanyl-D-glutamyl-meso-2,6-diaminopimeloyl-D-alanyl-D-alanine synthetase (UGMDDS), EC 6.3.2.15
   D-Alanyl-D-alanine + ATP + UDP-N-acetylmuramoyl-L-alanyl-D-gamma-glutamyl-meso-2,6-diaminopimelate → ADP + H+ + phosphate + UDP-N-acetylmuramoyl-L-alanyl-D-glutamyl-meso-2,6-diaminopimeloyl-D-alanyl-D-alanine  (cytosol)
   MetaNetX MNXR5251

64. Undecaprenyl diphosphate synthase (UDCPDPS), EC 2.5.1.31
   Farnesyl diphosphate + 8 Isopentenyl diphosphate → 8 Diphosphate + Undecaprenyl diphosphate  (cytosol)
   Genes: UCM_RS10620
   MetaNetX MNXR55990